One subsystem of Path2Models BMID000000142493, a genome-scale metabolic model of Cardinium endosymbiont cEper1 of Encarsia pergandiella: 2 reactions and 2 genes.
The model assigns no subsystems; reactions are grouped by the KEGG pathway of their KEGG reaction, so a group may be only a fragment of its pathway. Arrows are two-way because the pipeline did not curate directions.

- dihydrolipoylprotein + glutaryl-CoA(5-) <-> CoA + [Dihydrolipoyllysine-residue succinyltransferase] S-glutaryldihydrolipoyllysine in the intracellular. Glutaryl-CoA:dihydrolipoamide S-succinyltransferase (EC 2.3.1.61), encoded by CAHE_0169.
- H2O + crotonoyl-CoA(4-) <-> (S)-3-hydroxybutanoyl-CoA(4-) in the intracellular. (S)-3-Hydroxybutanoyl-CoA hydro-lyase (EC 4.2.1.-, 4.2.1.116, 4.2.1.17, 4.2.1.55), encoded by CAHE_0583.

Subsystem: Lysine degradation